Macromolecule biosynthesis in Burkholderia cepacia (part 6 of 7)
Subsystem of Burkholderia_cepacia_R1808_SEED_model (yw595/SEED), a genome-scale metabolic model of Burkholderia cepacia. It holds 3 reactions and 120 genes.

reaction | equation | compartment | EC | gene rule | PMID
(continued) peg.2571 and peg.1892 and peg.5551 and peg.5612 and peg.6260 and peg.6684) or (peg.6384 and peg.4025 and peg.4575 and peg.6383 and peg.3907 and peg.3738 and peg.4154 and peg.6685 and peg.4100 and peg.1379 and peg.5553 and peg.2571 and peg.1892 and peg.5551 and peg.5612 and peg.6260 and peg.6684) or (peg.6384 and peg.55 and peg.4575 and peg.6383 and peg.3907 and peg.3738 and peg.4154 and peg.6685 and peg.4100 and peg.1379 and peg.5553 and peg.2571 and peg.1892 and peg.5551 and peg.5612 and peg.6260 and peg.6684) or (peg.6384 and peg.4548 and peg.4575 and peg.6383 and peg.3907 and peg.3738 and peg.4154 and peg.6685 and peg.4100 and peg.1379 and peg.5553 and peg.2571 and peg.1892 and peg.5551 and peg.5612 and peg.6260 and peg.6684) or (peg.6384 and peg.5773 and peg.6382 and peg.6383 and peg.3907 and peg.3738 and peg.4154 and peg.2091 and peg.4100 and peg.1379 and peg.5553 and peg.2571 and peg.6277 and peg.2300 and peg.5612 and peg.6260 and peg.6684) or (peg.6384 and peg.4952 and peg.6382 and peg.6383 and peg.3907 and peg.3738 and peg.4154 and peg.2091 and peg.4100 and peg.1379 and peg.5553 and peg.2571 and peg.6277 and peg.2300 and peg.5612 and peg.6260 and peg.6684) or (peg.6384 and peg.4025 and peg.6382 and peg.6383 and peg.3907 and peg.3738 and peg.4154 and peg.2091 and peg.4100 and peg.1379 and peg.5553 and peg.2571 and peg.6277 and peg.2300 and peg.5612 and peg.6260 and peg.6684) or (peg.6384 and peg.55 and peg.6382 and peg.6383 and peg.3907 and peg.3738 and peg.4154 and peg.2091 and peg.4100 and peg.1379 and peg.5553 and peg.2571 and peg.6277 and peg.2300 and peg.5612 and peg.6260 and peg.6684) or (peg.6384 and peg.4548 and peg.6382 and peg.6383 and peg.3907 and peg.3738 and peg.4154 and peg.2091 and peg.4100 and peg.1379 and peg.5553 and peg.2571 and peg.6277 and peg.2300 and peg.5612 and peg.6260 and peg.6684) or (peg.6384 and peg.5773 and peg.4575 and peg.6383 and peg.3907 and peg.3738 and peg.4154 and peg.2091 and peg.4100 and peg.1379 and peg.5553 and peg.2571 and peg.6277 and peg.2300 and peg.5612 and peg.6260 and peg.6684) or (peg.6384 and peg.4952 and peg.4575 and peg.6383 and peg.3907 and peg.3738 and peg.4154 and peg.2091 and peg.4100 and peg.1379 and peg.5553 and peg.2571 and peg.6277 and peg.2300 and peg.5612 and peg.6260 and peg.6684) or (peg.6384 and peg.4025 and peg.4575 and peg.6383 and peg.3907 and peg.3738 and peg.4154 and peg.2091 and peg.4100 and peg.1379 and peg.5553 and peg.2571 and peg.6277 and peg.2300 and peg.5612 and peg.6260 and peg.6684) or (peg.6384 and peg.55 and peg.4575 and peg.6383 and peg.3907 and peg.3738 and peg.4154 and peg.2091 and peg.4100 and peg.1379 and peg.5553 and peg.2571 and peg.6277 and peg.2300 and peg.5612 and peg.6260 and peg.6684) or (peg.6384 and peg.4548 and peg.4575 and peg.6383 and peg.3907 and peg.3738 and peg.4154 and peg.2091 and peg.4100 and peg.1379 and peg.5553 and peg.2571 and peg.6277 and peg.2300 and peg.5612 and peg.6260 and peg.6684) or (peg.6384 and peg.5773 and peg.6382 and peg.6383 and peg.3907 and peg.3738 and peg.4154 and peg.6685 and peg.4100 and peg.1379 and peg.5553 and peg.2571 and peg.6277 and peg.2300 and peg.5612 and peg.6260 and peg.6684) or (peg.6384 and peg.4952 and peg.6382 and peg.6383 and peg.3907 and peg.3738 and peg.4154 and peg.6685 and peg.4100 and peg.1379 and peg.5553 and peg.2571 and peg.6277 and peg.2300 and peg.5612 and peg.6260 and peg.6684) or (peg.6384 and peg.4025 and peg.6382 and peg.6383 and peg.3907 and peg.3738 and peg.4154 and peg.6685 and peg.4100 and peg.1379 and peg.5553 and peg.2571 and peg.6277 and peg.2300 and peg.5612 and peg.6260 and peg.6684) or (peg.6384 and peg.55 and peg.6382 and peg.6383 and peg.3907 and peg.3738 and peg.4154 and peg.6685 and peg.4100 and peg.1379 and peg.5553 and peg.2571 and peg.6277 and peg.2300 and peg.5612 and peg.6260 and peg.6684) or (peg.6384 and peg.4548 and peg.6382 and peg.6383 and peg.3907 and peg.3738 and peg.4154 and peg.6685 and peg.4100 and peg.1379 and peg.5553 and peg.2571 and peg.6277 and peg.2300 and peg.5612 and peg.6260 and peg.6684) or (peg.6384 and peg.5773 and peg.4575 and peg.6383 and peg.3907 and peg.3738 and peg.4154 and peg.6685 and peg.4100 and peg.1379 and peg.5553 and peg.2571 and peg.6277 and peg.2300 and peg.5612 and peg.6260 and peg.6684) or (peg.6384 and peg.4952 and peg.4575 and peg.6383 and peg.3907 and peg.3738 and peg.4154 and peg.6685 and peg.4100 and peg.1379 and peg.5553 and peg.2571 and peg.6277 and peg.2300 and peg.5612 and peg.6260 and peg.6684) or (peg.6384 and peg.4025 and peg.4575 and peg.6383 and peg.3907 and peg.3738 and peg.4154 and peg.6685 and peg.4100 and peg.1379 and peg.5553 and peg.2571 and peg.6277 and peg.2300 and peg.5612 and peg.6260 and peg.6684) or (peg.6384 and peg.55 and peg.4575 and peg.6383 and peg.3907 and peg.3738 and peg.4154 and peg.6685 and peg.4100 and peg.1379 and peg.5553 and peg.2571 and peg.6277 and peg.2300 and peg.5612 and peg.6260 and peg.6684) or (peg.6384 and peg.4548 and peg.4575 and peg.6383 and peg.3907 and peg.3738 and peg.4154 and peg.6685 and peg.4100 and peg.1379 and peg.5553 and peg.2571 and peg.6277 and peg.2300 and peg.5612 and peg.6260 and peg.6684) or (peg.6384 and peg.5773 and peg.6382 and peg.6383 and peg.3907 and peg.3738 and peg.4154 and peg.2091 and peg.4100 and peg.1379 and peg.5553 and peg.2571 and peg.1892 and peg.2300 and peg.5612 and peg.6260 and peg.6684) or (peg.6384 and peg.4952 and peg.6382 and peg.6383 and peg.3907 and peg.3738 and peg.4154 and peg.2091 and peg.4100 and peg.1379 and peg.5553 and peg.2571 and peg.1892 and peg.2300 and peg.5612 and peg.6260 and peg.6684) or (peg.6384 and peg.4025 and peg.6382 and peg.6383 and peg.3907 and peg.3738 and peg.4154 and peg.2091 and peg.4100 and peg.1379 and peg.5553 and peg.2571 and peg.1892 and peg.2300 and peg.5612 and peg.6260 and peg.6684) or (peg.6384 and peg.55 and peg.6382 and peg.6383 and peg.3907 and peg.3738 and peg.4154 and peg.2091 and peg.4100 and peg.1379 and peg.5553 and peg.2571 and peg.1892 and peg.2300 and peg.5612 and peg.6260 and peg.6684) or (peg.6384 and peg.4548 and peg.6382 and peg.6383 and peg.3907 and peg.3738 and peg.4154 and peg.2091 and peg.4100 and peg.1379 and peg.5553 and peg.2571 and peg.1892 and peg.2300 and peg.5612 and peg.6260 and peg.6684) or (peg.6384 and peg.5773 and peg.4575 and peg.6383 and peg.3907 and peg.3738 and peg.4154 and peg.2091 and peg.4100 and peg.1379 and peg.5553 and peg.2571 and peg.1892 and peg.2300 and peg.5612 and peg.6260 and peg.6684) or (peg.6384 and peg.4952 and peg.4575 and peg.6383 and peg.3907 and peg.3738 and peg.4154 and peg.2091 and peg.4100 and peg.1379 and peg.5553 and peg.2571 and peg.1892 and peg.2300 and peg.5612 and peg.6260 and peg.6684) or (peg.6384 and peg.4025 and peg.4575 and peg.6383 and peg.3907 and peg.3738 and peg.4154 and peg.2091 and peg.4100 and peg.1379 and peg.5553 and peg.2571 and peg.1892 and peg.2300 and peg.5612 and peg.6260 and peg.6684) or (peg.6384 and peg.55 and peg.4575 and peg.6383 and peg.3907 and peg.3738 and peg.4154 and peg.2091 and peg.4100 and peg.1379 and peg.5553 and peg.2571 and peg.1892 and peg.2300 and peg.5612 and peg.6260 and peg.6684) or (peg.6384 and peg.4548 and peg.4575 and peg.6383 and peg.3907 and peg.3738 and peg.4154 and peg.2091 and peg.4100 and peg.1379 and peg.5553 and peg.2571 and peg.1892 and peg.2300 and peg.5612 and peg.6260 and peg.6684) or (peg.6384 and peg.5773 and peg.6382 and peg.6383 and peg.3907 and peg.3738 and peg.4154 and peg.6685 and peg.4100 and peg.1379 and peg.5553 and peg.2571 and peg.1892 and peg.2300 and peg.5612 and peg.6260 and peg.6684) or (peg.6384 and peg.4952 and peg.6382 and peg.6383 and peg.3907 and peg.3738 and peg.4154 and peg.6685 and peg.4100 and peg.1379 and peg.5553 and peg.2571 and peg.1892 and peg.2300 and peg.5612 and peg.6260 and peg.6684) or (peg.6384 and peg.4025 and peg.6382 and peg.6383 and peg.3907 and peg.3738 and peg.4154 and peg.6685 and peg.4100 and peg.1379 and peg.5553 and peg.2571 and peg.1892 and peg.2300 and peg.5612 and peg.6260 and peg.6684) or (peg.6384 and peg.55 and peg.6382 and peg.6383 and peg.3907 and peg.3738 and peg.4154 and peg.6685 and peg.4100 and peg.1379 and peg.5553 and peg.2571 and peg.1892 and peg.2300 and peg.5612 and peg.6260 and peg.6684) or (peg.6384 and peg.4548 and peg.6382 and peg.6383 and peg.3907 and peg.3738 and peg.4154 and peg.6685 and peg.4100 and peg.1379 and peg.5553 and peg.2571 and peg.1892 and peg.2300 and peg.5612 and peg.6260 and peg.6684) or (peg.6384 and peg.5773 and peg.4575 and peg.6383 and peg.3907 and peg.3738 and peg.4154 and peg.6685 and peg.4100 and peg.1379 and peg.5553 and peg.2571 and peg.1892 and peg.2300 and peg.5612 and peg.6260 and peg.6684) or (peg.6384 and peg.4952 and peg.4575 and peg.6383 and peg.3907 and peg.3738 and peg.4154 and peg.6685 and peg.4100 and peg.1379 and peg.5553 and peg.2571 and peg.1892 and peg.2300 and peg.5612 and peg.6260 and peg.6684) or (peg.6384 and peg.4025 and peg.4575 and peg.6383 and peg.3907 and peg.3738 and peg.4154 and peg.6685 and peg.4100 and peg.1379 and peg.5553 and peg.2571 and peg.1892 and peg.2300 and peg.5612 and peg.6260 and peg.6684) or (peg.6384 and peg.55 and peg.4575 and peg.6383 and peg.3907 and peg.3738 and peg.4154 and peg.6685 and peg.4100 and peg.1379 and peg.5553 and peg.2571 and peg.1892 and peg.2300 and peg.5612 and peg.6260 and peg.6684) or (peg.6384 and peg.4548 and peg.4575 and peg.6383 and peg.3907 and peg.3738 and peg.4154 and peg.6685 and peg.4100 and peg.1379 and peg.5553 and peg.2571 and peg.1892 and peg.2300 and peg.5612 and peg.6260 and peg.6684) or (peg.6384 and peg.5773 and peg.6382 and peg.6383 and peg.3907 and peg.3738 and peg.4154 and peg.2091 and peg.4100 and peg.1379 and peg.5553 and peg.2571 and peg.6277 and peg.5551 and peg.1230 and peg.6260 and peg.6684) or (peg.6384 and peg.4952 and peg.6382 and peg.6383 and peg.3907 and peg.3738 and peg.4154 and peg.2091 and peg.4100 and peg.1379 and peg.5553 and peg.2571 and peg.6277 and peg.5551 and peg.1230 and peg.6260 and peg.6684) or (peg.6384 and peg.4025 and peg.6382 and peg.6383 and peg.3907 and peg.3738 and peg.4154 and peg.2091 and peg.4100 and peg.1379 and peg.5553 and peg.2571 and peg.6277 and peg.5551 and peg.1230 and peg.6260 and peg.6684) or (peg.6384 and peg.55 and peg.6382 and peg.6383 and peg.3907 and peg.3738 and peg.4154 and peg.2091 and peg.4100 and peg.1379 and peg.5553 and peg.2571 and peg.6277 and peg.5551 and peg.1230 and peg.6260 and peg.6684) or (peg.6384 and peg.4548 and peg.6382 and peg.6383 and peg.3907 and peg.3738 and peg.4154 and peg.2091 and peg.4100 and peg.1379 and peg.5553 and peg.2571 and peg.6277 and peg.5551 and peg.1230 and peg.6260 and peg.6684) or (peg.6384 and peg.5773 and peg.4575 and peg.6383 and peg.3907 and peg.3738 and peg.4154 and peg.2091 and peg.4100 and peg.1379 and peg.5553 and peg.2571 and peg.6277 and peg.5551 and peg.1230 and peg.6260 and peg.6684) or (peg.6384 and peg.4952 and peg.4575 and peg.6383 and peg.3907 and peg.3738 and peg.4154 and peg.2091 and peg.4100 and peg.1379 and peg.5553 and peg.2571 and peg.6277 and peg.5551 and peg.1230 and peg.6260 and peg.6684) or (peg.6384 and peg.4025 and peg.4575 and peg.6383 and peg.3907 and peg.3738 and peg.4154 and peg.2091 and peg.4100 and peg.1379 and peg.5553 and peg.2571 and peg.6277 and peg.5551 and peg.1230 and peg.6260 and peg.6684) or (peg.6384 and peg.55 and peg.4575 and peg.6383 and peg.3907 and peg.3738 and peg.4154 and peg.2091 and peg.4100 and peg.1379 and peg.5553 and peg.2571 and peg.6277 and peg.5551 and peg.1230 and peg.6260 and peg.6684) or (peg.6384 and peg.4548 and peg.4575 and peg.6383 and peg.3907 and peg.3738 and peg.4154 and peg.2091 and peg.4100 and peg.1379 and peg.5553 and peg.2571 and peg.6277 and peg.5551 and peg.1230 and peg.6260 and peg.6684) or (peg.6384 and peg.5773 and peg.6382 and peg.6383 and peg.3907 and peg.3738 and peg.4154 and peg.6685 and peg.4100 and peg.1379 and peg.5553 and peg.2571 and peg.6277 and peg.5551 and peg.1230 and peg.6260 and peg.6684) or (peg.6384 and peg.4952 and peg.6382 and peg.6383 and peg.3907 and peg.3738 and peg.4154 and peg.6685 and peg.4100 and peg.1379 and peg.5553 and peg.2571 and peg.6277 and peg.5551 and peg.1230 and peg.6260 and peg.6684) or (peg.6384 and peg.4025 and peg.6382 and peg.6383 and peg.3907 and peg.3738 and peg.4154 and peg.6685 and peg.4100 and peg.1379 and peg.5553 and peg.2571 and peg.6277 and peg.5551 and peg.1230 and peg.6260 and peg.6684) or (peg.6384 and peg.55 and peg.6382 and peg.6383 and peg.3907 and peg.3738 and peg.4154 and peg.6685 and peg.4100 and peg.1379 and peg.5553 and peg.2571 and peg.6277 and peg.5551 and peg.1230 and peg.6260 and peg.6684) or (peg.6384 and peg.4548 and peg.6382 and peg.6383 and peg.3907 and peg.3738 and peg.4154 and peg.6685 and peg.4100 and peg.1379 and peg.5553 and peg.2571 and peg.6277 and peg.5551 and peg.1230 and peg.6260 and peg.6684) or (peg.6384 and peg.5773 and peg.4575 and peg.6383 and peg.3907 and peg.3738 and peg.4154 and peg.6685 and peg.4100 and peg.1379 and peg.5553 and peg.2571 and peg.6277 and peg.5551 and peg.1230 and peg.6260 and peg.6684) or (peg.6384 and peg.4952 and peg.4575 and peg.6383 and peg.3907 and peg.3738 and peg.4154 and peg.6685 and peg.4100 and peg.1379 and peg.5553 and peg.2571 and peg.6277 and peg.5551 and peg.1230 and peg.6260 and peg.6684) or (peg.6384 and peg.4025 and peg.4575 and peg.6383 and peg.3907 and peg.3738 and peg.4154 and peg.6685 and peg.4100 and peg.1379 and peg.5553 and peg.2571 and peg.6277 and peg.5551 and peg.1230 and peg.6260 and peg.6684) or (peg.6384 and peg.55 and peg.4575 and peg.6383 and peg.3907 and peg.3738 and peg.4154 and peg.6685 and peg.4100 and peg.1379 and peg.5553 and peg.2571 and peg.6277 and peg.5551 and peg.1230 and peg.6260 and peg.6684) or (peg.6384 and peg.4548 and peg.4575 and peg.6383 and peg.3907 and peg.3738 and peg.4154 and peg.6685 and peg.4100 and peg.1379 and peg.5553 and peg.2571 and peg.6277 and peg.5551 and peg.1230 and peg.6260 and peg.6684) or (peg.6384 and peg.5773 and peg.6382 and peg.6383 and peg.3907 and peg.3738 and peg.4154 and peg.2091 and peg.4100 and peg.1379 and peg.5553 and peg.2571 and peg.1892 and peg.5551 and peg.1230 and peg.6260 and peg.6684) or (peg.6384 and peg.4952 and peg.6382 and peg.6383 and peg.3907 and peg.3738 and peg.4154 and peg.2091 and peg.4100 and peg.1379 and peg.5553 and peg.2571 and peg.1892 and peg.5551 and peg.1230 and peg.6260 and peg.6684) or (peg.6384 and peg.4025 and peg.6382 and peg.6383 and peg.3907 and peg.3738 and peg.4154 and peg.2091 and peg.4100 and peg.1379 and peg.5553 and peg.2571 and peg.1892 and peg.5551 and peg.1230 and peg.6260 and peg.6684) or (peg.6384 and peg.55 and peg.6382 and peg.6383 and peg.3907 and peg.3738 and peg.4154 and peg.2091 and peg.4100 and peg.1379 and peg.5553 and peg.2571 and peg.1892 and peg.5551 and peg.1230 and peg.6260 and peg.6684) or (peg.6384 and peg.4548 and peg.6382 and peg.6383 and peg.3907 and peg.3738 and peg.4154 and peg.2091 and peg.4100 and peg.1379 and peg.5553 and peg.2571 and peg.1892 and peg.5551 and peg.1230 and peg.6260 and peg.6684) or (peg.6384 and peg.5773 and peg.4575 and peg.6383 and peg.3907 and peg.3738 and peg.4154 and peg.2091 and peg.4100 and peg.1379 and peg.5553 and peg.2571 and peg.1892 and peg.5551 and peg.1230 and peg.6260 and peg.6684) or (peg.6384 and peg.4952 and peg.4575 and peg.6383 and peg.3907 and peg.3738 and peg.4154 and peg.2091 and peg.4100 and peg.1379 and peg.5553 and peg.2571 and peg.1892 and peg.5551 and peg.1230 and peg.6260 and peg.6684) or (peg.6384 and peg.4025 and peg.4575 and peg.6383 and peg.3907 and peg.3738 and peg.4154 and peg.2091 and peg.4100 and peg.1379 and peg.5553 and peg.2571 and peg.1892 and peg.5551 and peg.1230 and peg.6260 and peg.6684) or (peg.6384 and peg.55 and peg.4575 and peg.6383 and peg.3907 and peg.3738 and peg.4154 and peg.2091 and peg.4100 and peg.1379 and peg.5553 and peg.2571 and peg.1892 and peg.5551 and peg.1230 and peg.6260 and peg.6684) or (peg.6384 and peg.4548 and peg.4575 and peg.6383 and peg.3907 and peg.3738 and peg.4154 and peg.2091 and peg.4100 and peg.1379 and peg.5553 and peg.2571 and peg.1892 and peg.5551 and peg.1230 and peg.6260 and peg.6684) or (peg.6384 and peg.5773 and peg.6382 and peg.6383 and peg.3907 and peg.3738 and peg.4154 and peg.6685 and peg.4100 and peg.1379 and peg.5553 and peg.2571 and peg.1892 and peg.5551 and peg.1230 and peg.6260 and peg.6684) or (peg.6384 and peg.4952 and peg.6382 and peg.6383 and peg.3907 and peg.3738 and peg.4154 and peg.6685 and peg.4100 and peg.1379 and peg.5553 and peg.2571 and peg.1892 and peg.5551 and peg.1230 and peg.6260 and peg.6684) or (peg.6384 and peg.4025 and peg.6382 and peg.6383 and peg.3907 and peg.3738 and peg.4154 and peg.6685 and peg.4100 and peg.1379 and peg.5553 and peg.2571 and peg.1892 and peg.5551 and peg.1230 and peg.6260 and peg.6684) or (peg.6384 and peg.55 and peg.6382 and peg.6383 and peg.3907 and peg.3738 and peg.4154 and peg.6685 and peg.4100 and peg.1379 and peg.5553 and peg.2571 and peg.1892 and peg.5551 and peg.1230 and peg.6260 and peg.6684) or (peg.6384 and peg.4548 and peg.6382 and peg.6383 and peg.3907 and peg.3738 and peg.4154 and peg.6685 and peg.4100 and peg.1379 and peg.5553 and peg.2571 and peg.1892 and peg.5551 and peg.1230 and peg.6260 and peg.6684) or (peg.6384 and peg.5773 and peg.4575 and peg.6383 and peg.3907 and peg.3738 and peg.4154 and peg.6685 and peg.4100 and peg.1379 and peg.5553 and peg.2571 and peg.1892 and peg.5551 and peg.1230 and peg.6260 and peg.6684) or (peg.6384 and peg.4952 and peg.4575 and peg.6383 and peg.3907 and peg.3738 and peg.4154 and peg.6685 and peg.4100 and peg.1379 and peg.5553 and peg.2571 and peg.1892 and peg.5551 and peg.1230 and peg.6260 and peg.6684) or (peg.6384 and peg.4025 and peg.4575 and peg.6383 and peg.3907 and peg.3738 and peg.4154 and peg.6685 and peg.4100 and peg.1379 and peg.5553 and peg.2571 and peg.1892 and peg.5551 and peg.1230 and peg.6260 and peg.6684) or (peg.6384 and peg.55 and peg.4575 and peg.6383 and peg.3907 and peg.3738 and peg.4154 and peg.6685 and peg.4100 and peg.1379 and peg.5553 and peg.2571 and peg.1892 and peg.5551 and peg.1230 and peg.6260 and peg.6684) or (peg.6384 and peg.4548 and peg.4575 and peg.6383 and peg.3907 and peg.3738 and peg.4154 and peg.6685 and peg.4100 and peg.1379 and peg.5553 and peg.2571 and peg.1892 and peg.5551 and peg.1230 and peg.6260 and peg.6684) or (peg.6384 and peg.5773 and peg.6382 and peg.6383 and peg.3907 and peg.3738 and peg.4154 and peg.2091 and peg.4100 and peg.1379 and peg.5553 and peg.2571 and peg.6277 and peg.2300 and peg.1230 and peg.6260 and peg.6684) or (peg.6384 and peg.4952 and peg.6382 and peg.6383 and peg.3907 and peg.3738 and peg.4154 and peg.2091 and peg.4100 and peg.1379 and peg.5553 and peg.2571 and peg.6277 and peg.2300 and peg.1230 and peg.6260 and peg.6684) or (peg.6384 and peg.4025 and peg.6382 and peg.6383 and peg.3907 and peg.3738 and peg.4154 and peg.2091 and peg.4100 and peg.1379 and peg.5553 and peg.2571 and peg.6277 and peg.2300 and peg.1230 and peg.6260 and peg.6684) or (peg.6384 and peg.55 and peg.6382 and peg.6383 and peg.3907 and peg.3738 and peg.4154 and peg.2091 and peg.4100 and peg.1379 and peg.5553 and peg.2571 and peg.6277 and peg.2300 and peg.1230 and peg.6260 and peg.6684) or (peg.6384 and peg.4548 and peg.6382 and peg.6383 and peg.3907 and peg.3738 and peg.4154 and peg.2091 and peg.4100 and peg.1379 and peg.5553 and peg.2571 and peg.6277 and peg.2300 and peg.1230 and peg.6260 and peg.6684) or (peg.6384 and peg.5773 and peg.4575 and peg.6383 and peg.3907 and peg.3738 and peg.4154 and peg.2091 and peg.4100 and peg.1379 and peg.5553 and peg.2571 and peg.6277 and peg.2300 and peg.1230 and peg.6260 and peg.6684) or (peg.6384 and peg.4952 and peg.4575 and peg.6383 and peg.3907 and peg.3738 and peg.4154 and peg.2091 and peg.4100 and peg.1379 and peg.5553 and peg.2571 and peg.6277 and peg.2300 and peg.1230 and peg.6260 and peg.6684) or (peg.6384 and peg.4025 and peg.4575 and peg.6383 and peg.3907 and peg.3738 and peg.4154 and peg.2091 and peg.4100 and peg.1379 and peg.5553 and peg.2571 and peg.6277 and peg.2300 and peg.1230 and peg.6260 and peg.6684) or (peg.6384 and peg.55 and peg.4575 and peg.6383 and peg.3907 and peg.3738 and peg.4154 and peg.2091 and peg.4100 and peg.1379 and peg.5553 and peg.2571 and peg.6277 and peg.2300 and peg.1230 and peg.6260 and peg.6684) or (peg.6384 and peg.4548 and peg.4575 and peg.6383 and peg.3907 and peg.3738 and peg.4154 and peg.2091 and peg.4100 and peg.1379 and peg.5553 and peg.2571 and peg.6277 and peg.2300 and peg.1230 and peg.6260 and peg.6684) or (peg.6384 and peg.5773 and peg.6382 and peg.6383 and peg.3907 and peg.3738 and peg.4154 and peg.6685 and peg.4100 and peg.1379 and peg.5553 and peg.2571 and peg.6277 and peg.2300 and peg.1230 and peg.6260 and peg.6684) or (peg.6384 and peg.4952 and peg.6382 and peg.6383 and peg.3907 and peg.3738 and peg.4154 and peg.6685 and peg.4100 and peg.1379 and peg.5553 and peg.2571 and peg.6277 and peg.2300 and peg.1230 and peg.6260 and peg.6684) or (peg.6384 and peg.4025 and peg.6382 and peg.6383 and peg.3907 and peg.3738 and peg.4154 and peg.6685 and peg.4100 and peg.1379 and peg.5553 and peg.2571 and peg.6277 and peg.2300 and peg.1230 and peg.6260 and peg.6684) or (peg.6384 and peg.55 and peg.6382 and peg.6383 and peg.3907 and peg.3738 and peg.4154 and peg.6685 and peg.4100 and peg.1379 and peg.5553 and peg.2571 and peg.6277 and peg.2300 and peg.1230 and peg.6260 and peg.6684) or (peg.6384 and peg.4548 and peg.6382 and peg.6383 and peg.3907 and peg.3738 and peg.4154 and peg.6685 and peg.4100 and peg.1379 and peg.5553 and peg.2571 and peg.6277 and peg.2300 and peg.1230 and peg.6260 and peg.6684) or (peg.6384 and peg.5773 and peg.4575 and peg.6383 and peg.3907 and peg.3738 and peg.4154 and peg.6685 and peg.4100 and peg.1379 and peg.5553 and peg.2571 and peg.6277 and peg.2300 and peg.1230 and peg.6260 and peg.6684) or (peg.6384 and peg.4952 and peg.4575 and peg.6383 and peg.3907 and peg.3738 and peg.4154 and peg.6685 and peg.4100 and peg.1379 and peg.5553 and peg.2571 and peg.6277 and peg.2300 and peg.1230 and peg.6260 and peg.6684) or (peg.6384 and peg.4025 and peg.4575 and peg.6383 and peg.3907 and peg.3738 and peg.4154 and peg.6685 and peg.4100 and peg.1379 and peg.5553 and peg.2571 and peg.6277 and peg.2300 and peg.1230 and peg.6260 and peg.6684) or (peg.6384 and peg.55 and peg.4575 and peg.6383 and peg.3907 and peg.3738 and peg.4154 and peg.6685 and peg.4100 and peg.1379 and peg.5553 and peg.2571 and peg.6277 and peg.2300 and peg.1230 and peg.6260 and peg.6684) or (peg.6384 and peg.4548 and peg.4575 and peg.6383 and peg.3907 and peg.3738 and peg.4154 and peg.6685 and peg.4100 and peg.1379 and peg.5553 and peg.2571 and peg.6277 and peg.2300 and peg.1230 and peg.6260 and peg.6684) or (peg.6384 and peg.5773 and peg.6382 and peg.6383 and peg.3907 and peg.3738 and peg.4154 and peg.2091 and peg.4100 and peg.1379 and peg.5553 and peg.2571 and peg.1892 and peg.2300 and peg.1230 and peg.6260 and peg.6684) or (peg.6384 and peg.4952 and peg.6382 and peg.6383 and peg.3907 and peg.3738 and peg.4154 and peg.2091 and peg.4100 and peg.1379 and peg.5553 and peg.2571 and peg.1892 and peg.2300 and peg.1230 and peg.6260 and peg.6684) or (peg.6384 and peg.4025 and peg.6382 and peg.6383 and peg.3907 and peg.3738 and peg.4154 and peg.2091 and peg.4100 and peg.1379 and peg.5553 and peg.2571 and peg.1892 and peg.2300 and peg.1230 and peg.6260 and peg.6684) or (peg.6384 and peg.55 and peg.6382 and peg.6383 and peg.3907 and peg.3738 and peg.4154 and peg.2091 and peg.4100 and peg.1379 and peg.5553 and peg.2571 and peg.1892 and peg.2300 and peg.1230 and peg.6260 and peg.6684) or (peg.6384 and peg.4548 and peg.6382 and peg.6383 and peg.3907 and peg.3738 and peg.4154 and peg.2091 and peg.4100 and peg.1379 and peg.5553 and peg.2571 and peg.1892 and peg.2300 and peg.1230 and peg.6260 and peg.6684) or (peg.6384 and peg.5773 and peg.4575 and peg.6383 and peg.3907 and peg.3738 and peg.4154 and peg.2091 and peg.4100 and peg.1379 and peg.5553 and peg.2571 and peg.1892 and peg.2300 and peg.1230 and peg.6260 and peg.6684) or (peg.6384 and peg.4952 and peg.4575 and peg.6383 and peg.3907 and peg.3738 and peg.4154 and peg.2091 and peg.4100 and peg.1379 and peg.5553 and peg.2571 and peg.1892 and peg.2300 and peg.1230 and peg.6260 and peg.6684) or (peg.6384 and peg.4025 and peg.4575 and peg.6383 and peg.3907 and peg.3738 and peg.4154 and peg.2091 and peg.4100 and peg.1379 and peg.5553 and peg.2571 and peg.1892 and peg.2300 and peg.1230 and peg.6260 and peg.6684) or (peg.6384 and peg.55 and peg.4575 and peg.6383 and peg.3907 and peg.3738 and peg.4154 and peg.2091 and peg.4100 and peg.1379 and peg.5553 and peg.2571 and peg.1892 and peg.2300 and peg.1230 and peg.6260 and peg.6684) or (peg.6384 and peg.4548 and peg.4575 and peg.6383 and peg.3907 and peg.3738 and peg.4154 and peg.2091 and peg.4100 and peg.1379 and peg.5553 and peg.2571 and peg.1892 and peg.2300 and peg.1230 and peg.6260 and peg.6684) or (peg.6384 and peg.5773 and peg.6382 and peg.6383 and peg.3907 and peg.3738 and peg.4154 and peg.6685 and peg.4100 and peg.1379 and peg.5553 and peg.2571 and peg.1892 and peg.2300 and peg.1230 and peg.6260 and peg.6684) or (peg.6384 and peg.4952 and peg.6382 and peg.6383 and peg.3907 and peg.3738 and peg.4154 and peg.6685 and peg.4100 and peg.1379 and peg.5553 and peg.2571 and peg.1892 and peg.2300 and peg.1230 and peg.6260 and peg.6684) or (peg.6384 and peg.4025 and peg.6382 and peg.6383 and peg.3907 and peg.3738 and peg.4154 and peg.6685 and peg.4100 and peg.1379 and peg.5553 and peg.2571 and peg.1892 and peg.2300 and peg.1230 and peg.6260 and peg.6684) or (peg.6384 and peg.55 and peg.6382 and peg.6383 and peg.3907 and peg.3738 and peg.4154 and peg.6685 and peg.4100 and peg.1379 and peg.5553 and peg.2571 and peg.1892 and peg.2300 and peg.1230 and peg.6260 and peg.6684) or (peg.6384 and peg.4548 and peg.6382 and peg.6383 and peg.3907 and peg.3738 and peg.4154 and peg.6685 and peg.4100 and peg.1379 and peg.5553 and peg.2571 and peg.1892 and peg.2300 and peg.1230 and peg.6260 and peg.6684) or (peg.6384 and peg.5773 and peg.4575 and peg.6383 and peg.3907 and peg.3738 and peg.4154 and peg.6685 and peg.4100 and peg.1379 and peg.5553 and peg.2571 and peg.1892 and peg.2300 and peg.1230 and peg.6260 and peg.6684) or (peg.6384 and peg.4952 and peg.4575 and peg.6383 and peg.3907 and peg.3738 and peg.4154 and peg.6685 and peg.4100 and peg.1379 and peg.5553 and peg.2571 and peg.1892 and peg.2300 and peg.1230 and peg.6260 and peg.6684) or (peg.6384 and peg.4025 and peg.4575 and peg.6383 and peg.3907 and peg.3738 and peg.4154 and peg.6685 and peg.4100 and peg.1379 and peg.5553 and peg.2571 and peg.1892 and peg.2300 and peg.1230 and peg.6260 and peg.6684) or (peg.6384 and peg.55 and peg.4575 and peg.6383 and peg.3907 and peg.3738 and peg.4154 and peg.6685 and peg.4100 and peg.1379 and peg.5553 and peg.2571 and peg.1892 and peg.2300 and peg.1230 and peg.6260 and peg.6684) or (peg.6384 and peg.4548 and peg.4575 and peg.6383 and peg.3907 and peg.3738 and peg.4154 and peg.6685 and peg.4100 and peg.1379 and peg.5553 and peg.2571 and peg.1892 and peg.2300 and peg.1230 and peg.6260 and peg.6684) or (peg.6384 and peg.5773 and peg.6382 and peg.6383 and peg.3907 and peg.3738 and peg.4154 and peg.2091 and peg.4100 and peg.1379 and peg.5553 and peg.2571 and peg.6277 and peg.5551 and peg.4431 and peg.6260 and peg.6684) or (peg.6384 and peg.4952 and peg.6382 and peg.6383 and peg.3907 and peg.3738 and peg.4154 and peg.2091 and peg.4100 and peg.1379 and peg.5553 and peg.2571 and peg.6277 and peg.5551 and peg.4431 and peg.6260 and peg.6684) or (peg.6384 and peg.4025 and peg.6382 and peg.6383 and peg.3907 and peg.3738 and peg.4154 and peg.2091 and peg.4100 and peg.1379 and peg.5553 and peg.2571 and peg.6277 and peg.5551 and peg.4431 and peg.6260 and peg.6684) or (peg.6384 and peg.55 and peg.6382 and peg.6383 and peg.3907 and peg.3738 and peg.4154 and peg.2091 and peg.4100 and peg.1379 and peg.5553 and peg.2571 and peg.6277 and peg.5551 and peg.4431 and peg.6260 and peg.6684) or (peg.6384 and peg.4548 and peg.6382 and peg.6383 and peg.3907 and peg.3738 and peg.4154 and peg.2091 and peg.4100 and peg.1379 and peg.5553 and peg.2571 and peg.6277 and peg.5551 and peg.4431 and peg.6260 and peg.6684) or (peg.6384 and peg.5773 and peg.4575 and peg.6383 and peg.3907 and peg.3738 and peg.4154 and peg.2091 and peg.4100 and peg.1379 and peg.5553 and peg.2571 and peg.6277 and peg.5551 and peg.4431 and peg.6260 and peg.6684) or (peg.6384 and peg.4952 and peg.4575 and peg.6383 and peg.3907 and peg.3738 and peg.4154 and peg.2091 and peg.4100 and peg.1379 and peg.5553 and peg.2571 and peg.6277 and peg.5551 and peg.4431 and peg.6260 and peg.6684) or (peg.6384 and peg.4025 and peg.4575 and peg.6383 and peg.3907 and peg.3738 and peg.4154 and peg.2091 and peg.4100 and peg.1379 and peg.5553 and peg.2571 and peg.6277 and peg.5551 and peg.4431 and peg.6260 and peg.6684) or (peg.6384 and peg.55 and peg.4575 and peg.6383 and peg.3907 and peg.3738 and peg.4154 and peg.2091 and peg.4100 and peg.1379 and peg.5553 and peg.2571 and peg.6277 and peg.5551 and peg.4431 and peg.6260 and peg.6684) or (peg.6384 and peg.4548 and peg.4575 and peg.6383 and peg.3907 and peg.3738 and peg.4154 and peg.2091 and peg.4100 and peg.1379 and peg.5553 and peg.2571 and peg.6277 and peg.5551 and peg.4431 and peg.6260 and peg.6684) or (peg.6384 and peg.5773 and peg.6382 and peg.6383 and peg.3907 and peg.3738 and peg.4154 and peg.6685 and peg.4100 and peg.1379 and peg.5553 and peg.2571 and peg.6277 and peg.5551 and peg.4431 and peg.6260 and peg.6684) or (peg.6384 and peg.4952 and peg.6382 and peg.6383 and peg.3907 and peg.3738 and peg.4154 and peg.6685 and peg.4100 and peg.1379 and peg.5553 and peg.2571 and peg.6277 and peg.5551 and peg.4431 and peg.6260 and